One subsystem of Staphylococcus aureus subsp. aureus NCTC 8325 (ModelSEED/ProjectNotebooks), a genome-scale metabolic model of Staphylococcus aureus subsp. aureus NCTC 8325: 3 reactions and 3 genes.
The model file names no subsystems; reactions are grouped by the subsystem or pathway that their identifiers have in BiGG, VMH, KEGG or MetaCyc, so a group may be only a fragment of its pathway.

1. L-Alanine racemase, EC 5.1.1.1
   L-Alanine <=> D-Alanine  (cytosol)
   Genes: peg_2176

2. D-AlanineD-Alanine ligase (ADP-forming), EC 6.3.2.4
   2 D-Alanine + ATP => Ala-Ala + H+ + ADP + Phosphate  (cytosol)
   Genes: peg_2189

3. D-Alanine:2-oxoglutarate aminotransferase, EC 2.6.1.21
   D-Alanine + 2-Oxoglutarate <=> Pyruvate + D-Glutamate  (cytosol)
   Genes: peg_1762

Genes: peg_2189, peg_1762, peg_2176

Subsystem: D-Alanine metabolism